Pyrimidine metabolism in Salmonella enterica subsp. enterica serovar Typhi str. P-stx-12
Subsystem of Path2Models BMID000000141630, a genome-scale metabolic model of Salmonella enterica subsp. enterica serovar Typhi str. P-stx-12. It holds 80 reactions and 83 genes.
The model assigns no subsystems; reactions are grouped by the KEGG pathway of their KEGG reaction, so a group may be only a fragment of its pathway. Arrows are two-way because the pipeline did not curate directions.

1. ATP:UMP phosphotransferase (MNXR56029_i), EC 2.7.4.14, 2.7.4.22, 2.7.4.25, 2.7.4.4
   UDP + ADP <-> ATP + UMP(2-)  (intracellular)
   Genes: STBHUCCB_2400 or STBHUCCB_20710 or MetaCyc_GH9O_279_MONOMER or MetaCyc_GH9O_2533_MONOMER
   KEGG R00158

2. UMP:diphosphate phospho-alpha-D-ribosyltransferase (MNXR56037_i), EC 2.4.2.9
   uracil + 5-phosphoribosyl diphosphate <-> diphosphate(3-) + UMP(2-)  (intracellular)
   Genes: STBHUCCB_3930 or MetaCyc_GH9O_446_MONOMER
   KEGG R00966

3. Orotidine-5'-phosphate:diphosphate phospho-alpha-D-ribosyl-transferase (MNXR55810_i), EC 2.4.2.10
   orotate + 5-phosphoribosyl diphosphate <-> diphosphate(3-) + orotidine 5'-phosphate(3-)  (intracellular)
   Genes: STBHUCCB_39950 or MetaCyc_GH9O_4621_MONOMER
   KEGG R01870

4. orotidine-5'-phosphate carboxy-lyase (UMP-forming) (MNXR3967_i), EC 4.1.1.23
   H(+) + orotidine 5'-phosphate(3-) <-> CO(2) + UMP(2-)  (intracellular)
   Genes: STBHUCCB_17190 or MetaCyc_GH9O_1541_MONOMER
   KEGG R00965

5. ATP:uridine 5'-phosphotransferase (MNXR5306_i), EC 2.7.1.48
   H(+) + ADP + UMP(2-) <-> uridine + ATP  (intracellular)
   Genes: STBHUCCB_7980 or MetaCyc_GH9O_904_MONOMER
   KEGG R00964

6. UTP:uridine 5'-phosphotransferase (MNXR59210_i), EC 2.7.1.48
   2 H(+) + UDP + UMP(2-) <-> UTP (3-) + uridine  (intracellular)
   Genes: STBHUCCB_7980
   KEGG R00967

7. GTP:uridine 5'-phosphotransferase (MNXR56043_i), EC 2.7.1.48
   H(+) + uridine + GTP <-> H(+) + GDP(2-) + UMP(2-)  (intracellular)
   Genes: STBHUCCB_7980 or MetaCyc_GH9O_904_MONOMER
   KEGG R00968

8. GTP:cytidine 5'-phosphotransferase (MNXR55181_i), EC 2.7.1.-, 2.7.1.48
   H(+) + cytidine + GTP <-> H(+) + GDP(2-) + CMP  (intracellular)
   Genes: STBHUCCB_7980
   KEGG R00517

9. ITP:uridine 5'-phosphotransferase (MNXR56044_i), EC 2.7.1.48
   2 H(+) + UMP(2-) + IDP <-> uridine + ITP(3-)  (intracellular)
   Genes: STBHUCCB_7980
   KEGG R00970

10. ITP:cytidine 5'-phosphotransferase (MNXR59209_i), EC 2.7.1.48
   2 H(+) + CMP + IDP <-> cytidine + ITP(3-)  (intracellular)
   Genes: STBHUCCB_7980
   KEGG R00962

11. ATP:cytidine 5'-phosphotransferase (MNXR1376_i), EC 2.7.1.-, 2.7.1.48, 2.7.1.76
   H(+) + CMP + ADP <-> ATP + cytidine  (intracellular)
   Genes: STBHUCCB_7980
   KEGG R00513

12. UTP:cytidine 5'-phosphotransferase (MNXR59163_i), EC 2.7.1.48
   2 H(+) + UDP + CMP <-> UTP (3-) + cytidine  (intracellular)
   Genes: STBHUCCB_7980
   KEGG R00516

13. dATP:cytidine 5'-phosphotransferase (MNXR59265_i), EC 2.7.1.48
   H(+) + CMP + dADP <-> dATP + cytidine  (intracellular)
   Genes: STBHUCCB_7980
   KEGG R01548

14. dGTP:cytidine 5'-phosphotransferase (MNXR59318_i), EC 2.7.1.48
   2 H(+) + CMP + dGDP <-> cytidine + dGTP(3-)  (intracellular)
   Genes: STBHUCCB_7980
   KEGG R02091

15. dTTP:cytidine 5'-phosphotransferase (MNXR59319_i), EC 2.7.1.48
   2 H(+) + dTDP + CMP <-> cytidine + dTTP(3-)  (intracellular)
   Genes: STBHUCCB_7980
   KEGG R02096

16. dCTP:cytidine 5'-phosphotransferase (MNXR59359_i), EC 2.7.1.48
   2 H(+) + CMP + dCDP <-> cytidine + dCTP(3-)  (intracellular)
   Genes: STBHUCCB_7980
   KEGG R02371

17. dUTP:cytidine 5'-phosphotransferase (MNXR59360_i), EC 2.7.1.48
   2 H(+) + CMP + dUDP <-> cytidine + dUTP(3-)  (intracellular)
   Genes: STBHUCCB_7980
   KEGG R02372

18. Cytidine-5'-monophosphate phosphohydrolase (MNXR3877_i), EC 3.1.3.1, 3.1.3.2, 3.1.3.5
   H2O + CMP <-> cytidine + phosphate  (intracellular)
   Genes: STBHUCCB_29760 or STBHUCCB_48550 or STBHUCCB_5720
   KEGG R00511

19. Cytidine aminohydrolase (MNXR1374_i), EC 3.5.4.5
   H(+) + H2O + cytidine <-> NH4(+) + uridine  (intracellular)
   Genes: STBHUCCB_7200 or MetaCyc_GH9O_831_MONOMER
   KEGG R01878

20. CTP aminohydrolase (MNXR1476_i), EC 3.5.4.13
   H(+) + H2O + CTP(3-) <-> UTP (3-) + NH4(+)  (intracellular)
   Genes: STBHUCCB_7990
   KEGG R00568

21. UTP:ammonia ligase (ADP-forming) (MNXR1317_i), EC 6.3.4.2
   2 H(+) + CTP(3-) + ADP + phosphate <-> UTP (3-) + NH4(+) + ATP  (intracellular)
   Genes: STBHUCCB_30070
   KEGG R00571

22. Cytosine aminohydrolase (MNXR1306_i), EC 3.5.4.1
   H(+) + H2O + cytosine <-> NH4(+) + uracil  (intracellular)
   Genes: STBHUCCB_34360 or MetaCyc_GH9O_4148_MONOMER
   KEGG R00974

23. dCTP aminohydrolase (MNXR1475_i), EC 3.5.4.13, 3.5.4.14
   H(+) + H2O + dCTP(3-) <-> NH4(+) + dUTP(3-)  (intracellular)
   Genes: STBHUCCB_7990 or MetaCyc_GH9O_905_MONOMER
   KEGG R02325

24. dUTP:uridine 5'-phosphotransferase (MNXR59355_i), EC 2.7.1.48
   2 H(+) + dUDP + UMP(2-) <-> uridine + dUTP(3-)  (intracellular)
   Genes: STBHUCCB_7980
   KEGG R02332

25. 2'-Deoxyuridine 5'-triphosphate:oxydized-thioredoxin 2'-oxidoreductase (MNXR4651_i), EC 1.17.4.2
   thioredoxin disulfide + H2O + dUTP(3-) <-> UTP (3-) + thioredoxin  (intracellular)
   Genes: STBHUCCB_47390
   KEGG R02023

26. 2'-Deoxyuridine 5'-diphosphate:oxidized-thioredoxin 2'-oxidoreductase (MNXR55892_i), EC 1.17.4.1
   thioredoxin + UDP <-> thioredoxin disulfide + H2O + dUDP  (intracellular)
   Genes: STBHUCCB_28500 or STBHUCCB_28510 or STBHUCCB_6260 or STBHUCCB_6270
   KEGG R02018

27. ATP:dUDP phosphotransferase (MNXR55763_i), EC 2.7.4.6
   H(+) + ATP + dUDP <-> dUTP(3-) + ADP  (intracellular)
   Genes: STBHUCCB_3590
   KEGG R02331

28. dUTP nucleotidohydrolase (MNXR1816_i), EC 3.6.1.19, 3.6.1.23
   H2O + dUTP(3-) <-> H(+) + diphosphate(3-) + dUMP  (intracellular)
   Genes: STBHUCCB_39970 or STBHUCCB_31820 or MetaCyc_GH9O_4619_MONOMER
   KEGG R02100

29. ATP:dUMP phosphotransferase (MNXR56041_i), EC 2.7.4.14, 2.7.4.22, 2.7.4.25, 2.7.4.4, 2.7.4.9, 2.7.4.-
   dUDP + ADP <-> dUMP + ATP  (intracellular)
   Genes: STBHUCCB_18290
   KEGG R02098

30. ATP:deoxyuridine 5'-phosphotransferase (MNXR1812_i), EC 2.7.1.21, 2.7.1.76
   H(+) + dUMP + ADP <-> ATP + 2'-deoxyuridine  (intracellular)
   Genes: STBHUCCB_17660
   KEGG R02099

31. Deoxycytidine aminohydrolase (MNXR1478_i), EC 3.5.4.14, 3.5.4.5
   H(+) + H2O + 2'-deoxycytidine <-> NH4(+) + 2'-deoxyuridine  (intracellular)
   Genes: STBHUCCB_7200
   KEGG R02485

32. deoxyuridine:orthophosphate 2-deoxy-D-ribosyltransferase (MNXR1813_i), EC 2.4.2.1, 2.4.2.2, 2.4.2.23, 2.4.2.4
   2'-deoxyuridine + phosphate <-> uracil + 2-deoxy-alpha-D-ribose 1-phosphate(2-)  (intracellular)
   Genes: STBHUCCB_48680 or STBHUCCB_48660
   KEGG R02484

33. thymidine:phosphate deoxy-alpha-D-ribosyltransferase (MNXR5093_i), EC 2.4.2.2, 2.4.2.4
   thymidine + phosphate <-> thymine + 2-deoxy-alpha-D-ribose 1-phosphate(2-)  (intracellular)
   Genes: STBHUCCB_48660 or MetaCyc_GH9O_5737_MONOMER
   KEGG R01570

34. 5-Methylcytosine aminohydrolase (MNXR9867_i), EC 3.5.4.1
   H(+) + H2O + 5-methylcytosine <-> NH4(+) + thymine  (intracellular)
   Genes: STBHUCCB_34360
   KEGG R01411

35. 5,6-Dihydrothymine:NAD+ oxidoreductase (MNXR9422_i), EC 1.3.1.1
   H(+) + NADH(2-) + thymine <-> 5,6-dihydrothymine + NAD(+)  (intracellular)
   Genes: MetaCyc_GH9O_827_MONOMER
   KEGG R01414

36. (S)-dihydroorotate:NAD+ oxidoreductase (MNXR5700_i), EC 1.3.1.14, 1.3.3.2, 1.3.99.11
   H(+) + NADH(2-) + orotate <-> (S)-dihydroorotate + NAD(+)  (intracellular)
   Genes: STBHUCCB_19800 or MetaCyc_GH9O_2498_MONOMER
   KEGG R01869

37. (S)-dihydroorotate amidohydrolase (MNXR1576_i), EC 3.5.2.3
   H2O + (S)-dihydroorotate <-> H(+) + N-carbamoyl-L-aspartate(2-)  (intracellular)
   Genes: STBHUCCB_18650 or STBHUCCB_47320 or MetaCyc_GH9O_2364_MONOMER or MetaCyc_GH9O_5584_MONOMER
   KEGG R01993

38. carbamoyl-phosphate:L-aspartate carbamoyltransferase (MNXR856_i), EC 2.1.3.2
   H(+) + N-carbamoyl-L-aspartate(2-) + phosphate <-> carbamoyl phosphate(2-) + L-aspartate(1-)  (intracellular)
   Genes: STBHUCCB_47480 or STBHUCCB_47490 or MetaCyc_GH9O_5602_MONOMER or MetaCyc_GH9O_5603_MONOMER
   KEGG R01397

39. hydrogen-carbonate:L-glutamine amido-ligase (ADP-forming, carbamate-phosphorylating) (MNXR33037_i), EC 6.3.5.5
   H2O + 2 ATP + L-glutamine zwitterion + bicarbonate <-> 2 H(+) + carbamoyl phosphate(2-) + 2 ADP + L-glutamate + phosphate  (intracellular)
   Genes: STBHUCCB_770 or STBHUCCB_780 or MetaCyc_GH9O_81_MONOMER or MetaCyc_GH9O_82_MONOMER
   KEGG R00575

40. UTP:L-glutamine amido-ligase (ADP-forming) (MNXR32700_i), EC 6.3.4.2
   2 H(+) + CTP(3-) + ADP + L-glutamate + phosphate <-> UTP (3-) + H2O + ATP + L-glutamine zwitterion  (intracellular)
   Genes: STBHUCCB_30070 or MetaCyc_GH9O_3657_MONOMER
   KEGG R00573

41. UTP:RNA uridylyltransferase (MNXR59158_i), EC 2.7.7.48, 2.7.7.52, 2.7.7.6
   diphosphate(3-) + A 3'-phosphopolynucleotide <-> UTP (3-) + A 3'-phosphopolynucleotide  (intracellular)
   Genes: STBHUCCB_36570 or STBHUCCB_36580 or STBHUCCB_39850 or STBHUCCB_43270
   KEGG R00443

42. polyribonucleotide:phosphate uridylyltransferase (MNXR59153_i), EC 2.7.7.8
   UDP + A 3'-phosphopolynucleotide <-> A 3'-phosphopolynucleotide + phosphate  (intracellular)
   Genes: STBHUCCB_33840
   KEGG R00438

43. CTP:RNA cytidylyltransferase (DNA-directed) (MNXR59157_i), EC 2.7.7.48, 2.7.7.6
   A 3'-phosphopolynucleotide + CTP(3-) <-> diphosphate(3-) + A 3'-phosphopolynucleotide  (intracellular)
   Genes: STBHUCCB_36570 or STBHUCCB_36580 or STBHUCCB_39850 or STBHUCCB_43270
   KEGG R00442

44. polyribonucleotide:phosphate cytidylyltransferase (MNXR59155_i), EC 2.7.7.8
   CDP + A 3'-phosphopolynucleotide <-> A 3'-phosphopolynucleotide + phosphate  (intracellular)
   Genes: STBHUCCB_33840
   KEGG R00440

45. Deoxycytidine triphosphate:DNA deoxynucleotidyltransferase (DNA-directed) (MNXR14584_i), EC 2.7.7.7
   diphosphate(3-) + DNA <-> dCTP(3-) + DNA  (intracellular)
   Genes: STBHUCCB_10720 or STBHUCCB_18280 or STBHUCCB_23480 or STBHUCCB_25130 or STBHUCCB_2530 or STBHUCCB_27530 or STBHUCCB_38100 or STBHUCCB_38740 or STBHUCCB_47670 or STBHUCCB_48530
   KEGG R00377

46. dCTP:uridine 5'-phosphotransferase (MNXR59354_i), EC 2.7.1.48
   2 H(+) + dCDP + UMP(2-) <-> uridine + dCTP(3-)  (intracellular)
   Genes: STBHUCCB_7980
   KEGG R02327

47. 2'-Deoxyuridine 5'-triphosphate:oxydized-thioredoxin 2'-oxidoreductase (MNXR4649_i), EC 1.17.4.2
   thioredoxin + CTP(3-) <-> thioredoxin disulfide + H2O + dCTP(3-)  (intracellular)
   Genes: STBHUCCB_47390
   KEGG R02022

48. ATP:dCDP phosphotransferase (MNXR55764_i), EC 2.7.4.6
   H(+) + ATP + dCDP <-> dCTP(3-) + ADP  (intracellular)
   Genes: STBHUCCB_3590
   KEGG R02326

49. NADPH:oxidized-thioredoxin oxidoreductase (MNXR5117_i), EC 1.6.4.5, 1.8.1.9
   H(+) + thioredoxin disulfide + NADPH <-> thioredoxin + NADP(+)  (intracellular)
   Genes: STBHUCCB_20930 or MetaCyc_GH9O_2561_MONOMER
   KEGG R02016

50. 3-hydroxypropionate:NADP+ oxidoreductase (MNXR8993_i), EC 1.1.1.-, 1.1.1.298
   H(+) + 3-oxopropanoate + NADPH <-> NADP(+) + 3-hydroxypropanoate  (intracellular)
   Genes: STBHUCCB_15220
   KEGG R09289

51. 2'-Deoxycytidine diphosphate:oxidized-thioredoxin 2'-oxidoreductase (MNXR55890_i), EC 1.17.4.1
   thioredoxin + CDP <-> thioredoxin disulfide + H2O + dCDP  (intracellular)
   Genes: STBHUCCB_28500 or STBHUCCB_28510 or STBHUCCB_6260 or STBHUCCB_6270 or MetaCyc_GH9O_705_MONOMER or MetaCyc_GH9O_706_MONOMER or MetaCyc_GH9O_3479_MONOMER or MetaCyc_GH9O_3480_MONOMER
   KEGG R02024

52. ATP:dCMP phosphotransferase (MNXR55188_i), EC 2.7.4.14, 2.7.4.25, 2.7.4.-
   dCDP + ADP <-> dCMP(2-) + ATP  (intracellular)
   Genes: STBHUCCB_20710 or MetaCyc_GH9O_2533_MONOMER
   KEGG R01665

53. 2'-Deoxycytidine 5'-monophosphate phosphohydrolase (MNXR3876_i), EC 3.1.3.-, 3.1.3.5
   H2O + dCMP(2-) <-> 2'-deoxycytidine + phosphate  (intracellular)
   Genes: STBHUCCB_29760 or STBHUCCB_48550 or STBHUCCB_5720
   KEGG R01664

54. dCDP nucleotidohydrolase (MNXR55753_i), EC 3.6.1.12, 3.6.1.15, 3.6.1.19, 3.6.1.6, 3.6.1.9
   H2O + dCDP <-> H(+) + dCMP(2-) + phosphate  (intracellular)
   Genes: STBHUCCB_20710
   KEGG R01667

55. dATP:uridine 5'-phosphotransferase (MNXR59266_i), EC 2.7.1.48
   H(+) + dADP + UMP(2-) <-> dATP + uridine  (intracellular)
   Genes: STBHUCCB_7980
   KEGG R01549

56. dGTP:uridine 5'-phosphotransferase (MNXR59295_i), EC 2.7.1.48
   2 H(+) + dGDP + UMP(2-) <-> uridine + dGTP(3-)  (intracellular)
   Genes: STBHUCCB_7980
   KEGG R01880

57. dTTP:uridine 5'-phosphotransferase (MNXR59320_i), EC 2.7.1.48
   2 H(+) + dTDP + UMP(2-) <-> uridine + dTTP(3-)  (intracellular)
   Genes: STBHUCCB_7980
   KEGG R02097

58. deoxythymidine triphosphate:DNA deoxynucleotidyltransferase (DNA-directed) (MNXR14585_i), EC 2.7.7.7
   diphosphate(3-) + DNA <-> dTTP(3-) + DNA  (intracellular)
   Genes: STBHUCCB_10720 or STBHUCCB_18280 or STBHUCCB_23480 or STBHUCCB_25130 or STBHUCCB_2530 or STBHUCCB_27530 or STBHUCCB_38100 or STBHUCCB_38740 or STBHUCCB_47670 or STBHUCCB_48530
   KEGG R00378

59. ATP:dTDP phosphotransferase (MNXR55761_i), EC 2.7.4.6
   H(+) + dTDP + ATP <-> dTTP(3-) + ADP  (intracellular)
   Genes: STBHUCCB_3590
   KEGG R02093

60. Uridine 5'-monophosphate phosphohydrolase (MNXR3875_i), EC 3.1.3.1, 3.1.3.2, 3.1.3.25, 3.1.3.31, 3.1.3.5, 3.1.4.16
   H2O + UMP(2-) <-> uridine + phosphate  (intracellular)
   Genes: STBHUCCB_29760 or STBHUCCB_48550 or STBHUCCB_5720
   KEGG R00963

61. Uridine:phosphate alpha-D-ribosyltransferase (MNXR4548_i), EC 2.4.2.2, 2.4.2.3
   uridine + phosphate <-> uracil + alpha-D-ribose 1-phosphate(2-)  (intracellular)
   Genes: STBHUCCB_35170 or STBHUCCB_35700 or MetaCyc_GH9O_4914_MONOMER
   KEGG R01876

62. 5,6-Dihydrouracil:NAD+ oxidoreductase (MNXR5810_i), EC 1.3.1.1
   H(+) + NADH(2-) + uracil <-> 5,6-dihydrouracil + NAD(+)  (intracellular)
   Genes: MetaCyc_GH9O_827_MONOMER
   KEGG R00977

63. Uridine triphosphate pyrophosphohydrolase (MNXR3903_i), EC 3.1.3.31, 3.1.4.1, 3.6.1.19, 3.6.1.23, 3.6.1.8, 3.6.1.9
   H(+) + diphosphate(3-) + UMP(2-) <-> UTP (3-) + H2O  (intracellular)
   Genes: STBHUCCB_30080 or STBHUCCB_31820
   KEGG R00662

64. ATP:UDP phosphotransferase (MNXR55759_i), EC 2.7.4.6
   H(+) + UDP + ATP <-> UTP (3-) + ADP  (intracellular)
   Genes: STBHUCCB_3590
   KEGG R00156

65. UTP phosphohydrolase (MNXR55756_i), EC 3.1.3.31, 3.1.3.8, 3.6.1.15, 3.6.1.28, 3.6.1.3, 3.6.1.39, 3.6.1.5, 3.6.1.6, 3.6.1.9, 3.6.3.44, 3.6.4.1, 3.6.4.12, 3.6.4.13, 3.6.4.2, 3.6.4.8, 3.6.4.9
   H(+) + H(+) + UDP + phosphate <-> UTP (3-) + H2O  (intracellular)
   KEGG R00159

66. CTP diphosphohydrolase (diphosphate-forming) (MNXR3899_i), EC 3.6.1.-, 3.6.1.19, 3.6.1.8
   H2O + CTP(3-) <-> H(+) + diphosphate(3-) + CMP  (intracellular)
   Genes: STBHUCCB_30080 or MetaCyc_GH9O_2040_MONOMER
   KEGG R00515

67. (S)-dihydroorotate:fumarate oxidoreductase (MNXR9364_i), EC 1.3.98.1
   orotate + succinate(2-) <-> (S)-dihydroorotate + fumarate(2-)  (intracellular)
   Genes: STBHUCCB_19800 or MetaCyc_GH9O_2498_MONOMER
   KEGG R01867

68. (S)-dihydroorotate:quinone oxidoreductase (MNXR59294_i), EC 1.3.5.2
   orotate + a quinol <-> a quinone + (S)-dihydroorotate  (intracellular)
   Genes: STBHUCCB_19800
   KEGG R01868

69. 5,10-Methylenetetrahydrofolate:dUMP C-methyltransferase (MNXR5095_i), EC 2.1.1.45
   (6R)-5,10-methylenetetrahydrofolate + dUMP <-> dTMP + dihydrofolate(2-)  (intracellular)
   Genes: STBHUCCB_30680 or MetaCyc_GH9O_3723_MONOMER
   KEGG R02101

70. ATP:dTMP phosphotransferase (MNXR55303_i), EC 2.7.4.12, 2.7.4.9
   dTDP + ADP <-> dTMP + ATP  (intracellular)
   Genes: STBHUCCB_18290 or MetaCyc_GH9O_2320_MONOMER
   KEGG R02094

71. Thymidylate 5'-phosphohydrolase (MNXR3878_i), EC 3.1.3.35, 3.1.3.5
   H2O + dTMP <-> thymidine + phosphate  (intracellular)
   Genes: STBHUCCB_29760 or STBHUCCB_48550 or STBHUCCB_5720
   KEGG R01569

72. ATP:thymidine 5'-phosphotransferase (MNXR5091_i), EC 2.7.1.21
   H(+) + dTMP + ADP <-> ATP + thymidine  (intracellular)
   Genes: STBHUCCB_17660
   KEGG R01567

73. UDP-glucose glucophosphohydrolase (MNXR39729_i), EC 3.6.1.45, 3.6.1.8, 3.6.1.9
   H2O + UDP-D-glucose(2-) <-> 2 H(+) + UMP(2-) + alpha-D-glucose 1-phosphate(2-)  (intracellular)
   Genes: STBHUCCB_30080
   KEGG R00287

74. UDP phosphohydrolase (MNXR55754_i), EC 3.1.3.31, 3.6.1.15, 3.6.1.22, 3.6.1.42, 3.6.1.5, 3.6.1.6, 3.6.1.9, 3.6.4.9
   UDP + H2O <-> H(+) + UMP(2-) + phosphate  (intracellular)
   KEGG R00155

75. 2',3'-Cyclic UMP 3'-nucleotidohydrolase (MNXR34_i), EC 3.1.4.16
   H2O + 2',3'-cyclic UMP <-> H(+) + 3'-UMP  (intracellular)
   Genes: STBHUCCB_47070
   KEGG R03538

76. 2',3'-Cyclic CMP 3'-nucleotidohydrolase (MNXR35_i), EC 3.1.4.16
   H2O + 2',3'-cyclic CMP <-> H(+) + 3'-CMP  (intracellular)
   Genes: STBHUCCB_47070
   KEGG R03929

77. ATP:CDP phosphotransferase (MNXR55760_i), EC 2.7.4.3, 2.7.4.6
   H(+) + CDP + ATP <-> CTP(3-) + ADP  (intracellular)
   Genes: STBHUCCB_3590
   KEGG R00570

78. CTP phosphohydrolase (MNXR55788_i), EC 3.1.3.2, 3.1.3.8, 3.1.4.16, 3.1.4.37, 3.6.1.15, 3.6.1.28, 3.6.1.3, 3.6.1.5, 3.6.1.6, 3.6.1.9, 3.6.3.44, 3.6.4.1, 3.6.4.12, 3.6.4.13, 3.6.4.2, 3.6.4.8, 3.6.4.9
   H2O + CTP(3-) <-> H(+) + CDP + phosphate  (intracellular)
   KEGG R00569

79. ATP:CMP phosphotransferase (MNXR55182_i), EC 2.7.4.14, 2.7.4.25, 2.7.4.3
   CDP + ADP <-> ATP + CMP  (intracellular)
   Genes: STBHUCCB_20710 or MetaCyc_GH9O_2533_MONOMER
   KEGG R00512

80. CDP phosphohydrolase (MNXR59079_i), EC 3.1.3.2, 3.1.3.31, 3.1.4.16, 3.1.4.37, 3.6.1.15, 3.6.1.5, 3.6.1.6, 3.6.1.9, 3.6.4.9
   H2O + CDP <-> H(+) + CMP + phosphate  (intracellular)
   KEGG R00514